One subsystem of Leaf220 (apachecolab/GEM-Generation-Pipeline), a genome-scale metabolic model of an organism or community that the file does not name: 8 reactions and 7 genes.

- D-Fructose 1-phosphate <=> Dihydroxyacetone phosphate + D-Glyceraldehyde in the cytosol. D Fructose 1 phosphate D glyceraldehyde 3 phosphate lyase (EC 4.1.2.13), encoded by WP_055836731.1.
- L-Fuculose 1-phosphate <=> Dihydroxyacetone phosphate + L-Lactaldehyde in the cytosol. L-fuculose 1-phosphate aldolase (EC 4.1.2.17), encoded by WP_055833713.1 or WP_055837762.1.
- ATP + D-Fructose => ADP + D-Fructose 6-phosphate + H+ in the cytosol. Hexokinase (D-fructose:ATP) (EC 2.7.1.1, 2.7.1.4), encoded by WP_055840316.1.
- D-Mannose 6-phosphate <=> D-Fructose 6-phosphate in the cytosol. Mannose-6-phosphate isomerase (EC 5.3.1.8), encoded by WP_055842641.1.
- Nicotinamide adenine dinucleotide + D-Sorbitol 6-phosphate <=> D-Fructose 6-phosphate + H+ + Nicotinamide adenine dinucleotide - reduced in the cytosol. Sorbitol-6-phosphate dehydrogenase (EC 1.1.1.140), no gene assigned.
- GTP + H+ + D-Mannose 1-phosphate => GDP-D-mannose + Diphosphate in the cytosol. Mannose 1 phosphate guanylyltransferase (EC 2.7.7.13), encoded by WP_055835833.1.
- GDP + H+ + D-Mannose 1-phosphate => GDP-D-mannose + Phosphate in the cytosol. Mannose-1-phosphate guanylyltransferase (GDP) (EC 2.7.7.22), encoded by WP_055835833.1.
- D-Mannose 1-phosphate <=> D-Mannose 6-phosphate in the cytosol. Phosphomannomutase (EC 5.4.2.8), encoded by WP_055838039.1.

Genes: WP_055836731.1, WP_055833713.1, WP_055837762.1, WP_055840316.1, WP_055835833.1, WP_055842641.1, WP_055838039.1

Subsystem: Fructose and mannose metabolism